One subsystem of Lactobacillus kefiri DSM 20587 = JCM 5818 (Tjmoutinho/Lactobacillus), a genome-scale metabolic model of Lentilactobacillus kefiri DSM 20587 = JCM 5818: 8 reactions and 5 genes.
The model file names no subsystems; reactions are grouped by the subsystem or pathway that their identifiers have in BiGG, VMH, KEGG or MetaCyc, so a group may be only a fragment of its pathway.

- H2O + Taurochenodeoxycholate ⇌ Taurine + Chenodiol in the cytosol. chenodeoxycholoyltaurine amidohydrolase (EC 3.5.1.24, 3.5.1.74), encoded by 1423764_._4_._peg_._1857.
- H2O + Taurocholate ⇌ Taurine + Cholate in the cytosol. Taurocholate amidohydrolase (EC 3.5.1.24), encoded by 1423764_._4_._peg_._1857.
- H2O + Glycocholate ⇌ Glycine + Cholate in the cytosol. Glycocholate amidohydrolase (EC 3.5.1.24), encoded by 1423764_._4_._peg_._1857.
- H2O + Glycochenodeoxycholate ⇌ Glycine + Chenodiol in the cytosol. Glycochenodeoxycholate amidohydrolase (EC 3.5.1.24), encoded by 1423764_._4_._peg_._1857.
- Propionyl-CoA + Choloyl-CoA ⇌ CoA + 3alpha,7alpha,12alpha-Trihydroxy-5beta-24-oxocholestanoyl-CoA in the cytosol. 3alpha,7alpha,12alpha-trihydroxy-5beta-cholanoyl-CoA:propanoyl-CoA C-acyltransferase (EC 2.3.1.176), encoded by 1423764_._4_._peg_._1513 or 1423764_._4_._peg_._3570.
- NAD + 3alpha,7alpha,12alpha,24-Tetrahydroxy-5beta-cholestanoyl-CoA ⇌ NADH + H+ + 3alpha,7alpha,12alpha-Trihydroxy-5beta-24-oxocholestanoyl-CoA in the cytosol. 3alpha,7alpha,12alpha,24-tetrahydroxy-5beta-cholestanoyl-CoA:NAD+ oxidoreductase (EC 1.1.1.35), encoded by 1423764_._4_._peg_._1186 or 1423764_._4_._peg_._702.
- NAD + 3alpha,7alpha,24-Trihydroxy-5beta-cholestanoyl-CoA ⇌ NADH + H+ + 3alpha,7alpha-Dihydroxy-5beta-24-oxocholestanoyl-CoA in the cytosol. 3alpha,7alpha,24-trihydroxy-5beta-cholestanoyl-CoA:NAD+ oxidoreductase (EC 1.1.1.35), encoded by 1423764_._4_._peg_._1186 or 1423764_._4_._peg_._702.
- Propionyl-CoA + Chenodeoxycholoyl-CoA ⇌ CoA + 3alpha,7alpha-Dihydroxy-5beta-24-oxocholestanoyl-CoA in the cytosol. Propanoyl-CoA:acetyl-CoA C-acyltransferase (EC 2.3.1.176), encoded by 1423764_._4_._peg_._1513 or 1423764_._4_._peg_._3570.

Subsystem: Primary bile acid biosynthesis